One subsystem of Model Exported from COBRA Toolbox (emilpaulitz/PCM), a genome-scale metabolic model of Arabidopsis thaliana: 4 reactions and 35 genes.

1. nicotinamide amidohydrolase, EC 3.5.1.19
   H2O, water + H+, proton + Nicotinamide → Ammonia + Nicotinate  (chloroplast)
   Genes: GRMZM2G022192_T01.CDS or GRMZM5G819320_T01.CDS or GRMZM2G022192_T03.CDS or GRMZM5G819320_T02.CDS or GRMZM2G022192_T02.CDS or GRMZM2G443495_T02.CDS or GRMZM2G053466_T07.CDS or GRMZM2G169087_T01.CDS or GRMZM2G117614_T01.CDS or GRMZM2G053466_T08.CDS or GRMZM2G117614_T04.CDS or GRMZM2G111309_T01.CDS or GRMZM2G053466_T04.CDS or GRMZM2G443495_T04.CDS or GRMZM2G443495_T05.CDS or GRMZM2G159542_T02.CDS or GRMZM2G117614_T03.CDS or GRMZM2G443495_T01.CDS or GRMZM2G053466_T03.CDS or GRMZM2G159542_T01.CDS or GRMZM2G053466_T01.CDS or GRMZM2G053466_T02.CDS or GRMZM2G103825_T01.CDS or GRMZM2G023023_T01.CDS or GRMZM2G053466_T06.CDS or GRMZM2G443495_T03.CDS or GRMZM2G117614_T02.CDS or GRMZM2G053466_T05.CDS
   Note: Evidence and GPR from Uniprot or BRENDA

2. 5-phospho-alpha-D-ribose 1-diphosphate:nicotinate ligase (ADP, diphosphate-forming), EC 6.3.4.21
   H2O, water + Adenosine 5-triphosphate + 5-Phosphoribosyl 1-pyrophosphate + Nicotinate → Adenosine 5-diphosphate + Orthophosphate + Diphosphate, Pyrophosphate + H+, proton + Nicotinic acid ribonucleotide  (chloroplast)
   Genes: Potri.007G045400 or Potri.005G139800
   Note: Evidence and GPR from Uniprot or BRENDA

3. ATP:nicotinamide-nucleotide adenylyltransferase, EC 2.7.7.1, 2.7.7.18
   Adenosine 5-triphosphate + H+, proton + Nicotinic acid ribonucleotide → Diphosphate, Pyrophosphate + Deamino-NAD+  (chloroplast)
   Genes: Potri.005G032300 or Potri.013G021900 or Potri.T047200
   Note: Evidence and GPR from Uniprot or BRENDA

4. deamido-NAD+:L-glutamine amido-ligase (AMP-forming), EC 6.3.5.1
   H2O, water + Adenosine 5-triphosphate + Glutamine + Deamino-NAD+ → NAD+ + Diphosphate, Pyrophosphate + Adenosine 5-monophosphate + Glutamate + H+, proton  (chloroplast)
   Genes: Potri.003G143700 or Potri.001G087400
   Note: Evidence and GPR from Uniprot or BRENDA

Genes: GRMZM2G022192_T01.CDS, GRMZM5G819320_T01.CDS, GRMZM2G022192_T03.CDS, GRMZM5G819320_T02.CDS, GRMZM2G022192_T02.CDS, GRMZM2G443495_T02.CDS, GRMZM2G053466_T07.CDS, GRMZM2G169087_T01.CDS, GRMZM2G117614_T01.CDS, GRMZM2G053466_T08.CDS, GRMZM2G117614_T04.CDS, GRMZM2G111309_T01.CDS, GRMZM2G053466_T04.CDS, GRMZM2G443495_T04.CDS, GRMZM2G443495_T05.CDS, GRMZM2G159542_T02.CDS, GRMZM2G117614_T03.CDS, GRMZM2G443495_T01.CDS, GRMZM2G053466_T03.CDS, GRMZM2G159542_T01.CDS, GRMZM2G053466_T01.CDS, GRMZM2G053466_T02.CDS, GRMZM2G103825_T01.CDS, GRMZM2G023023_T01.CDS, GRMZM2G053466_T06.CDS, GRMZM2G443495_T03.CDS, GRMZM2G117614_T02.CDS, GRMZM2G053466_T05.CDS, Potri.003G143700, Potri.001G087400, Potri.007G045400, Potri.005G139800, Potri.005G032300, Potri.013G021900, Potri.T047200

Subsystem: MetaCyc:NAD salvage pathway V (PNC V cycle)